Lactobacillus_johnsonii_MAG_01__testmultiplegenomes_RAST_fbamodel_SEED_model (TheMEMOLab/SalmonMicrobialGenomeAtlas_SMGA): genome-scale metabolic model of Lactobacillus johnsonii
File Lactobacillus_johnsonii_MAG_01__testmultiplegenomes.RAST.fbamodel.sbml in the GitHub repository TheMEMOLab/SalmonMicrobialGenomeAtlas_SMGA.

The model has 640 reactions, 772 metabolites and 254 genes. Metabolites by compartment: cytosol_0 544, extracellular_0 228.
The model file names no subsystems; reactions are grouped by the subsystem or pathway that their identifiers have in BiGG, VMH, KEGG or MetaCyc, so a group may be only a fragment of its pathway.

Subsystems (reactions, genes):
- Transport: 121, 39
- Reactions with no subsystem: 117, 100
- Exchange and demand reactions: 115, 0
- Pyrimidine metabolism: 41, 11
- Purine metabolism: 27, 18
- Lipopolysaccharide biosynthesis: 16, 0
- Porphyrin and chlorophyll metabolism: 12, 0
- Glycolysis / Gluconeogenesis: 10, 10
- Pentose phosphate pathway: 10, 10
- Terpenoid backbone biosynthesis: 10, 3
- Ubiquinone and other terpenoid-quinone biosynthesis: 10, 3
- Amino sugar and nucleotide sugar metabolism: 9, 7
- Galactose metabolism: 9, 8
- Alanine, aspartate and glutamate metabolism: 8, 9
- Nicotinate and nicotinamide metabolism: 7, 5
- Peptidoglycan biosynthesis: 7, 4
- Pantothenate and CoA biosynthesis: 7, 5
- Fatty acid elongation: 6, 1
- Glycerophospholipid metabolism: 5, 6
- Cysteine and methionine metabolism: 5, 6
- Glycine, serine and threonine metabolism: 5, 2
- Vitamin B6 metabolism: 4, 3
- Fatty acid biosynthesis: 4, 1
- One carbon pool by folate: 4, 1
- Streptomycin biosynthesis: 4, 0
- Carbon fixation in photosynthetic organisms: 3, 2
- Methane metabolism: 3, 1
- Pyruvate metabolism: 3, 2
- Lysine biosynthesis: 3, 1
- D-Glutamine and D-glutamate metabolism: 3, 3
- Taurine and hypotaurine metabolism: 2, 3
- Phenylalanine metabolism: 2, 5
- Propanoate metabolism: 2, 2
- Arginine and proline metabolism: 2, 1
- Pentose and glucuronate interconversions: 2, 2
- Biotin metabolism: 2, 2
- Glutathione metabolism: 2, 1
- D-Alanine metabolism: 2, 1
- Thiamine metabolism: 2, 2
- Riboflavin metabolism: 2, 0
- glycine betaine biosynthesis IV (from glycine): 2, 0
- Lipid A-core biosynthesis (E. coli K-12): 2, 0
- Fatty Acid Degradation: 1, 1
- glycerol degradation I: 1, 1
- Fructose and mannose metabolism: 1, 1
- ATP biosynthesis: 1, 8
- superpathway of methylglyoxal degradation: 1, 1
- Glycerolipid metabolism: 1, 1
- pentose phosphate pathway (oxidative branch) I: 1, 1
- methanogenesis from H2 and CO2: 1, 2
- Nitrogen metabolism: 1, 0
- poly(ribitol phosphate) wall teichoic acid biosynthesis I (B. subtilis): 1, 1
- ketogluconate metabolism: 1, 1
- Synthesis and degradation of ketone bodies: 1, 1
- Lysine degradation: 1, 0
- glycerol degradation V: 1, 2
- Valine, leucine and isoleucine biosynthesis: 1, 0
- Tryptophan metabolism: 1, 0
- Sulfur metabolism: 1, 2
- enterobacterial common antigen biosynthesis: 1, 1
- phenylmercury acetate degradation: 1, 2
- Valine, leucine and isoleucine degradation: 1, 1
- Benzoate degradation: 1, 1
- Folate biosynthesis: 1, 1
- L-lysine degradation VII: 1, 0
- iron reduction and absorption: 1, 0
- superpathway of chorismate metabolism: 1, 0
- (aminomethyl)phosphonate degradation: 1, 0
- Starch and sucrose metabolism: 1, 0
- Citrate cycle (TCA cycle): 1, 0

Biomass reaction GramNegativeBiomass auto biomass: 0.179456 L-Serine + 0.352233 L-Valine + 0.00280616 Ca2+ + 0.0250106 core oligosaccharide lipid A + 0.00280616 CoA + 0.0472019 L-Tryptophan + 0.00280616 TPP + 0.00280616 Menaquinone 8 + 0.00280616 fe3 + 0.00280616 NADP + 0.154519 L-Phenylalanine + 0.127801 L-Methionine + 0.219088 L-Glutamine + 0.0311453 Stearoylcardiolipin (B. subtilis) + 0.0792636 L-Histidine + 0.00280616 Zn2+ + 0.00280616 2-Demethylmenaquinone 8 + 0.00280616 Mn2+ + 0.200831 L-Asparagine + 0.0250106 Peptidoglycan polymer (n subunits) + 40.1102 ATP + 0.246697 L-Arginine + 0.211073 L-Threonine + 0.00280616 Cl- + 0.0212149 dATP + 0.0908319 UTP + 0.0311453 phosphatidylethanolamine dioctadecanoyl + 0.00280616 Pyridoxal phosphate + 0.0841036 CTP + 0.00280616 Heme + 0.00280616 Spermidine + 0.200831 L-Aspartate + 0.0761465 L-Cysteine + 0.00280616 K+ + 0.00280616 S-Adenosyl-L-methionine + 0.0250106 Bactoprenyl diphosphate + 35.5403 H2O + 0.00280616 ACP + Protein biosynthesis + 0.0108318 dCTP + 0.285438 L-Lysine + 0.00280616 Tetrahydrofolate + 0.00280616 Ubiquinone-8 + 0.00280616 Calomide + 0.00280616 Sulfate + 0.00280616 Mg + 0.00280616 Putrescine + 0.0212149 TTP + 0.0108318 dGTP + 0.00280616 NAD + 0.00280616 Riboflavin + 0.50987 Glycine + 0.219088 L-Glutamate + DNA replication + 0.120677 L-Tyrosine + 0.00280616 Siroheme + 0.00280616 Fe2+ + 0.375389 L-Leucine + 0.241799 L-Isoleucine + 0.00280616 GSH + 0.00280616 FAD + RNA transcription + 0.00280616 5-Methyltetrahydrofolate + 0.00280616 BIOT + 0.00280616 Cu2+ + 0.0311453 Phosphatidylglycerol dioctadecanoyl + 0.00280616 10-Formyltetrahydrofolate + 0.427934 L-Alanine + 0.00280616 Co2+ + 0.00280616 UDP-N-acetylglucosamine + 0.00280616 FMN + 0.184355 L-Proline + 0.135407 GTP => 0.00280616 apo-ACP + 0.484611 PPi + 0.00280616 Cobinamide + 40 H+ + 0.00280616 Dimethylbenzimidazole + Biomass + 40 ADP + 0.0250106 Peptidoglycan polymer (n-1 subunits) + 39.9972 Phosphate